Pathway: Sulfur cycle - Capsella rubella (pink shepherd's-purse)
KEGG pathway crb01320
Organism: Capsella rubella (pink shepherd's-purse) (Eukaryotes > Plants > Eudicots > Mustard family)
The steps and any description are KEGG's general ones. This genome's genes are matched to them by orthology.
Class: Pathway map

## Assimilatory sulfate reduction, plants, sulfate => H2S (module M00987, complete in this genome)
1) Sulfate => Adenylyl sulfate. ATP + Sulfate <=> Diphosphate + Adenylyl sulfate (R00529, EC 2.7.7.4). Catalysed by 3'-phosphoadenosine 5'-phosphosulfate synthase: 17876846, 17879397, 17892575, 17900075.
2) Adenylyl sulfate => Sulfite. AMP + Sulfite + Glutathione disulfide <=> Adenylyl sulfate + 2 Glutathione (R05717, EC 1.8.4.9). Catalysed by adenylyl-sulfate reductase (glutathione): 17880982, 17883322, 17896630.
3) Sulfite => Hydrogen sulfide. Hydrogen sulfide + 6 Oxidized ferredoxin + 3 H2O <=> Sulfite + 6 Reduced ferredoxin + 6 H+ (R00859, EC 1.8.7.1). Catalysed by sulfite reductase (ferredoxin): 17883237.

## Further reactions
* Adenylyl sulfate => 3'-Phosphoadenylyl sulfate. ATP + Adenylyl sulfate <=> ADP + 3'-Phosphoadenylyl sulfate (R00509, EC 2.7.1.25). Catalysed by adenylylsulfate kinase: 17875678, 17880147, 17891563, 17893767; 3'-phosphoadenosine 5'-phosphosulfate synthase: 17876846, 17879397, 17892575, 17900075.
* Hydrogen sulfide => L-Cysteine. O-Acetyl-L-serine + Hydrogen sulfide <=> L-Cysteine + Acetate (R00897, EC 2.5.1.47). Catalysed by cysteine synthase: 17878371, 17884011, 17884629, 17886985, 17887891, 17892237, 17900045; L-3-cyanoalanine synthase/ cysteine synthase: 17886219.

## Modules complete in this genome
* Cysteine biosynthesis, serine => cysteine (M00021)
* Assimilatory sulfate reduction, plants, sulfate => H2S (M00987)
